One subsystem of BiGGr 562_13960, a genome-scale metabolic model of Escherichia coli (genome 562.13960): 3 reactions and 2 genes.
The model file names no subsystems; reactions are grouped by the subsystem or pathway that their identifiers have in BiGG, VMH, KEGG or MetaCyc, so a group may be only a fragment of its pathway.

reaction | equation | compartment | EC | gene rule | PMID
guanylate cyclase | GTP(4-) -> 3',5'-cyclic GMP(1-) + diphosphate(3-) | cytosol | 4.6.1.1, 4.6.1.2 | - | -
guanosine-5'-triphosphate,3'-diphosphate diphosphatase | guanosine 3'-diphosphate 5'-triphosphate(7-) + H2O -> hydron + phosphate + guanosine 3',5'-bis(diphosphate)(6-) | cytosol | 3.6.1.11, 3.6.1.40 | JNBFECAK_03771 | -
guanine deaminase | guanine + H2O + hydron -> ammonium + 7H-xanthine | cytosol | 3.5.4.3 | JNBFECAK_02877 | -

Subsystem: Purine metabolism